One subsystem of B_longum_NCC2705 (cumbof/muODE), a genome-scale metabolic model of an organism or community that the file does not name: 17 reactions and 8 genes.

- NAD + D-erythro-3-Methylmalate => CO2 + NADH + 2-Oxobutyrate in the cytosol. (2R,3S)-3-methylmalate:NAD+ oxidoreductase (EC 1.1.1.85), encoded by NC_004307_2_918.
- 2-Hydroxyethyl-ThPP + 2-Oxobutyrate <=> TPP + 2-Aceto-2-hydroxybutanoate in the cytosol. (S)-2-Aceto-2-hydroxybutanoate pyruvate-lyase (carboxylating) (EC 2.2.1.6), encoded by NC_004307_2_1018.
- Pyruvate + H+ + TPP => CO2 + 2-Hydroxyethyl-ThPP in the cytosol. pyruvate:thiamin diphosphate acetaldehydetransferase (decarboxylating) (EC 2.2.1.6), encoded by NC_004307_2_1018.
- ALCTT + TPP <=> Pyruvate + 2-Hydroxyethyl-ThPP in the cytosol. 2-Acetolactate pyruvate-lyase (carboxylating) (EC 2.2.1.6), encoded by NC_004307_2_1018.
- 2 Pyruvate + H+ => CO2 + ALCTT in the cytosol. pyruvate:pyruvate acetaldehydetransferase (decarboxylating) (EC 2.2.1.6), encoded by NC_004307_2_1018.
- Pyruvate + H+ + 2-Oxobutyrate => CO2 + 2-Aceto-2-hydroxybutanoate in the cytosol. pyruvate:2-oxobutanoate acetaldehydetransferase (decarboxylating) (EC 2.2.1.6), encoded by NC_004307_2_1018.
- H+ + NADPH + 2-Aceto-2-hydroxybutanoate <=> NADP + 2,3-Dihydroxy-3-methylvalerate in the cytosol. ketol-acid reductoisomerase (2-Acetolactate) (EC 1.1.1.86), encoded by NC_004307_2_1251 or NC_004307_2_1252.
- 2,3-Dihydroxy-3-methylvalerate => H2O + 3MOP in the cytosol. (R)-2,3-Dihydroxy-3-methylpentanoate hydro-lyase (EC 4.2.1.9), encoded by NC_004307_2_1805.
- 2-Oxoglutarate + L-Isoleucine <=> L-Glutamate + 3MOP in the cytosol. L-Isoleucine:2-oxoglutarate aminotransferase (EC 2.6.1.42), encoded by NC_004307_2_539.
- 2-Oxoglutarate + L-Leucine <=> L-Glutamate + 4MOP in the cytosol. L-Leucine:2-oxoglutarate aminotransferase (EC 2.6.1.42), encoded by NC_004307_2_539.
- 2-Oxoglutarate + L-Valine <=> L-Glutamate + 3-Methyl-2-oxobutanoate in the cytosol. L-Valine:2-oxoglutarate aminotransferase (EC 2.6.1.42), encoded by NC_004307_2_539.
- 2,3-Dihydroxy-3-methylvalerate => H2O + (R)-2-Oxo-3-methylpentanoate in the cytosol. dihydroxy-acid dehydratase (2,3-dihydroxy-3-methylpentanoate) (EC 4.2.1.9), encoded by NC_004307_2_1805.
- 2 Pyruvate + H+ => CO2 + (2S)-2-hydroxy-2-methyl-3-oxobutanoate in the cytosol. pyruvate:pyruvate acetaldehydetransferase (decarboxylating) (EC 2.2.1.6), encoded by NC_004307_2_1018.
- TPP + (2S)-2-hydroxy-2-methyl-3-oxobutanoate <=> Pyruvate + 2-Hydroxyethyl-ThPP in the cytosol. (S)-2-Acetolactate pyruvate-lyase (carboxylating) (EC 2.2.1.6), encoded by NC_004307_2_1018.
- 2,3-Dihydroxy-isovalerate => H2O + 3-Methyl-2-oxobutanoate in the cytosol. 2,3-Dihydroxy-3-methylbutanoate hydro-lyase (EC 4.2.1.9), encoded by NC_004307_2_1805.
- D-Citramalate <=> H2O + Citraconate in the cytosol. (R)-2-Methylmalate hydro-lyase (EC 4.2.1.35), encoded by NC_004307_2_1516 and NC_004307_2_1517.
- (2R)-2,3-dihydroxy-3-methylbutanoate => H2O + 3-Methyl-2-oxobutanoate in the cytosol. (R)-2,3-Dihydroxy-3-methylbutanoate hydro-lyase (EC 4.2.1.9), encoded by NC_004307_2_1805.

Genes: NC_004307_2_1018, NC_004307_2_918, NC_004307_2_539, NC_004307_2_1805, NC_004307_2_1516, NC_004307_2_1517, NC_004307_2_1251, NC_004307_2_1252

Subsystem: L-isoleucine biosynthesis II